ModelinRefCondition_hisp_c (bgoli/cbmpy-dev), a genome-scale metabolic model of an organism or community that the file does not name: subsystems with one or two reactions
The model file names no subsystems; reactions are grouped by the subsystem or pathway that their identifiers have in BiGG, VMH, KEGG or MetaCyc, so a group may be only a fragment of its pathway.

1. CTP synthase (NH3), EC 6.3.4.2
   ATP + Ammonium + UTP => ADP + 2 H+ + Phosphate + CTP  (cytosol)
Subsystem: Nucleotide Metabolism

1. Peptidoglycan subunit synthesis Synechocystis sp. PCC6803
   Undecaprenyl-diphospho-N-acetylmuramoyl-(N-acetylglucosamine)-L-ala-D-glu-meso-2,6-diaminopimeloyl-D-ala-D-ala => H+ + Peptidoglycan subunit of Synechocystis sp. PCC8603 + Undecaprenyl diphosphate  (cytosol)
2. Flypase
   Peptidoglycan subunit of Synechocystis sp. PCC8603 [cytosol] => Peptidoglycan subunit of Synechocystis sp. PCC8603 [periplasm]
Subsystem: Peptidoglycan biosynthesis

1. pyridoxine oxidase, EC 1.1.3.12, 1.4.3.5
   O2 + Pyridoxine <=> Hydrogen peroxide + Pyridoxal  (cytosol)
2. pyridoxine 5'-phosphate oxidase
   O2 + Pyridoxine 5'-phosphate <=> Hydrogen peroxide + Pyridoxal 5'-phosphate  (cytosol)
Subsystem: Vitamin B6 metabolism

1. succinate-semialdehyde dehydrogenase (NADP) reversible
   H2O + NADP+ + Succinic semialdehyde <=> 2 H+ + NADPH + Succinate  (cytosol)
2. HCO3 equilibration reaction, EC 4.2.1.1
   CO2 + H2O <=> H+ + Bicarbonate  (cytosol)
Subsystem: Butanoate metabolism

1. glycerate kinase, EC 2.7.1.31
   ATP + (R)-Glycerate => ADP + H+ + 3-Phospho-D-glycerate  (cytosol)
2. glyoxalate carboligase, EC 4.1.1.47
   H+ + 2 Glyoxylate => CO2 + 2-Hydroxy-3-oxopropanoate  (cytosol)
Subsystem: Glyoxylate Metabolism

1. Precorrin 5 <=> Precorrin 6X, EC 2.1.1.152
   H2O + S-Adenosyl-L-methionine + Precorrin 5 => H+ + Acetate + S-Adenosyl-L-homocysteine + Precorrin 6A  (cytosol)
2. precorrin-8X methylmutase, EC 5.4.99.61
   H+ + Precorrin 8 => Hydrogenobyrinate  (cytosol)
Subsystem: Cofactor biosynthesis: Vitamin B12

1. 6-pyruvoyltetrahydropterin synthase, EC 4.2.3.12
   2-Amino-4-hydroxy-6-(erythro-1,2,3-trihydroxypropyl)dihydropteridine triphosphate => Inorganic triphosphate + 6-Pyruvoyl-5,6,7,8-tetrahydropterin  (cytosol)
Subsystem: Tetrahydrobiopterin

1. catalase, EC 1.11.1.21, 1.11.1.6
   2 Hydrogen peroxide => O2 + 2 H2O  (cytosol)
Subsystem: ROS Detoxification

1. Heme oxygenase 1, EC 1.14.99.3
   5 H+ + 3 O2 + 3 NADPH + Protoheme => 3 H2O + 3 NADP+ + Biliverdin + Fe2+ + Carbon monoxide  (cytosol)
2. Nad(p)h biliverdin reductase, EC 1.3.1.24
   H+ + NADPH + Biliverdin => NADP+ + Bilirubin  (cytosol)
Subsystem: Heme Degradation

1. acetoacetyl CoA reductase, EC 1.1.1.36
   H+ + NADPH + Acetoacetyl-CoA => NADP+ + (R)-3-Hydroxybutyryl-CoA  (cytosol)
2. PHB synthetasa
   (R)-3-Hydroxybutyryl-CoA + Growing PHB granule => CoA + PHB granule  (cytosol)
Subsystem: PHB byosynthesis

1. polyphosphate kinase
   ATP + Diphosphate <=> ADP + Inorganic triphosphate  (cytosol)
Subsystem: Respiration

1. Ribulose-bisphosphate carboxylase, EC 1.13.11, 4.1.1.39
   O2 + D-Ribulose 1,5-bisphosphate => 2 H+ + 3-Phospho-D-glycerate + 2-Phosphoglycolate  (cytosol)
Subsystem: Carbon fixation

1. Pyruvate dehydrogenase (dihydrolipoamide dehydrogenase) reversible, EC 1.8.1, 1.8.1.4
   NAD+ + Dihydrolipoamide <=> H+ + NADH + Lipoamide  (cytosol)
Subsystem: TCA cycle

1. puta3, EC 1.2.1.88, 1.5.1.12
   NAD+ + H2O + L-Glutamate 5-semialdehyde => 2 H+ + NADH + L-Glutamate  (cytosol)
Subsystem: Amino Acid Metabolism

1. ferredoxin-sulfite reductase, EC 1.8.7.1
   8 H+ + 6 Reduced ferredoxin + Sulfite => 3 H2O + 6 Oxidized ferredoxin + Hydrogen sulfide  (cytosol)
Subsystem: Sulfur Cysteine and methionine metabolism

1. nucleoside-diphosphate kinase (ATP_dIDP), EC 2.7.4.6
   ATP + dIDP <=> ADP + dITP  (cytosol)
2. sulfate adenylyltransferase, EC 2.7.7.4
   ATP + H+ + Sulfate => Diphosphate + Adenosine 5'-phosphosulfate  (cytosol)
Subsystem: Nucleotides

1. Cyanophycinase
   2 H2O + Cyanophycin (multi-Larginyl-poli [L--aspartic acid]) polimer (n+2) => L-Aspartate + L-Arginine + Cyanophycin (multi-Larginyl-poli [L--aspartic acid]) polimer (n)  (cytosol)
2. Cyanophycin sinthetase
   2 ATP + L-Aspartate + L-Arginine + Cyanophycin (multi-Larginyl-poli [L--aspartic acid]) polimer (n) => 2 ADP + 2 H+ + 2 Phosphate + Cyanophycin (multi-Larginyl-poli [L--aspartic acid]) polimer (n+2)  (cytosol)
Subsystem: cyanophycin metabolism

1. glycerol-3-phosphate dehydrogenase (FAD), EC 1.1.5.3, 1.1.99.5
   FAD [cytosol] + Glycerol 3-phosphate [cytosol] => Dihydroxyacetone phosphate [cytosol] + FADH2 [extracellular space]
2. ribulose-bisphosphate carboxylase, EC 4.1.1.39
   CO2 + H2O + D-Ribulose 1,5-bisphosphate => 2 H+ + 2 3-Phospho-D-glycerate  (cytosol)
Subsystem: Central Metabolism

1. squalene mutase (cyclizing), EC 5.4.99.17
   Squalene => Diploptene  (cytosol)
2. squalene mutase (cyclizing), EC 4.2.1.129
   H2O + Squalene => Diplopterol  (cytosol)
Subsystem: Steroid biosynthesis

1. nucleoside-diphosphate kinase (ATP_IDP), EC 2.7.4.6
   ATP + IDP <=> ADP + ITP  (cytosol)
2. adenine phosphoribosyltransferase, EC 2.4.2.7
   Diphosphate + 5-Amino-1-(5-Phospho-D-ribosyl)imidazole-4-carboxamide <=> 5-Phospho-alpha-D-ribose 1-diphosphate + C04051  (cytosol)
Subsystem: Purine metabolism

1. Squalene synthase, EC 2.5.1.21
   H+ + NADPH + 2 Farnesyl diphosphate => NADP+ + 2 Diphosphate + Squalene  (cytosol)
Subsystem: Sterol Metabolism

1. beta-Aminopropion aldehyde_NAD+ oxidoreductase
   NAD+ + H2O + beta-Aminopropion aldehyde => 2 H+ + NADH + beta-Alanine  (cytosol)
Subsystem: beta-Alanine metabolism

1. pyridoxal oxidase, EC 1.4.3.5
   0.5 O2 + 2 H2O + Ammonium + Pyridoxal <=> 2 Hydrogen peroxide + Pyridoxamine  (cytosol)
Subsystem: Pyridoxine Metabolism

1. NMN synthetase, EC 2.4.2.12
   H+ + 5-Phospho-alpha-D-ribose 1-diphosphate + Nicotinamide => Diphosphate + NMN  (cytosol)
2. NAD synthase (glutamine-hydrolysing), EC 6.3.5.1
   ATP + H2O + L-Glutamine + Deamino-NAD+ => H+ + NAD+ + Diphosphate + L-Glutamate + AMP  (cytosol)
Subsystem: NAD Metabolism

1. pyruvate kinase(5), EC 2.7.1.40
   H+ + Phosphoenolpyruvate + IDP => Pyruvate + ITP  (cytosol)
2. dCTP deaminase, EC 3.5.4.13
   H+ + H2O + CTP => Ammonium + UTP  (cytosol)
Subsystem: Pyrimidine metabolism

1. Bidirectional [NiFe] Hydrogenase, EC 1.12.1.3, 1.12.1.5
   H+ + NADPH <=> NADP+ + H2  (cytosol)
Subsystem: Hydrogen production

1. pyruvate dehydrogenase (lipoamide), EC 1.2.4.1
   H+ + Pyruvate + Lipoamide => CO2 + S-Acetyldihydrolipoamide  (cytosol)
2. pyruvate dehydrogenase (dihydrolipoamide) reversible, EC 2.3.1.12, 2.3.1.168
   CoA + S-Acetyldihydrolipoamide <=> Acetyl-CoA + Dihydrolipoamide  (cytosol)
Subsystem: Gluconeogenesis

1. aspartate kinase, irreversible
   ATP + L-Aspartate => ADP + 4-Phospho-L-aspartate  (cytosol)
2. homoserine dehydrogenase (NADH)
   NAD+ + L-Homoserine <=> H+ + NADH + L-Aspartate 4-semialdehyde  (cytosol)
Subsystem: Glycine, serine, alanine, and threonine metabolism

1. decaprenyl synthase, EC 2.5.1.91
   Farnesyl diphosphate + 7 Isopentenyl diphosphate => 7 Diphosphate + all trans Decaprenyl diphosphate  (cytosol)
2. undecaprenyl-diphosphate synthase
   Isopentenyl diphosphate + all trans Decaprenyl diphosphate => Diphosphate + Undecaprenyl diphosphate  (cytosol)
Subsystem: Polyprenyl Metabolism

1. Phenylpyruvate_oxygen oxidoreductase (hydroxylating,decarboxylating), EC 1.13.11.27
   O2 + Phenylpyruvate => CO2 + 2-Hydroxyphenylacetate  (cytosol)
Subsystem: Phenylalanine metabolism

1. Bicarbonate transport via diffusion (extracellular to periplasm)
   Bicarbonate [extracellular space] <=> Bicarbonate [periplasm]
Subsystem: Transport, Outer Membrane

1. sucrose phosphate synthase, EC 2.4.1.14
   D-Fructose 6-phosphate + UDPglucose => H+ + UDP + Sucrose 6-phosphate  (cytosol)
2. sucrose-phosphate phosphatase, EC 3.1.3.24
   H2O + Sucrose 6-phosphate => Phosphate + Sucrose  (cytosol)
Subsystem: Glycogen and sucrose metabolism

1. 3,4-Dihydroxyphenylethyleneglycol_NAD+ oxidoreductase, EC 1.1.1.1
   H+ + 3,4-Dihydroxymandelaldehyde + NADH <=> 3,4-Dihydroxyphenylethyleneglycol + NAD+  (cytosol)
2. 4-Hydroxyphenylpyruvate_oxygen oxidoreductase, EC 1.13.11.27
   3-(4-Hydroxyphenyl)pyruvate + O2 => CO2 + Homogentisate  (cytosol)
Subsystem: Tyrosine metabolism

1. farnesyltranstransferase, EC 2.5.1.29
   Farnesyl diphosphate + Isopentenyl diphosphate => Diphosphate + Geranylgeranyl diphosphate  (cytosol)
Subsystem: Cholesterol metabolism

1. thiazole synthesis from xylulose
   Oxidized ferredoxin + L-Cysteine + L-Tyrosine + 1-deoxy-D-xylulose => H+ + CO2 + H2O + Pyruvate + Ammonium + Reduced ferredoxin + 4-Hydroxy-benzyl alcohol + 4-Methyl-5-(2-hydroxyethyl)-thiazole  (cytosol)
Subsystem: Thiamin Biosynthesis

1. 4-amino-5-hydroxymethyl-2-methylpyrimidine synthetase
   2 H+ + 5-amino-1-(5-phospho-D-ribosyl)imidazole => Phosphate + 4-Amino-5-hydroxymethyl-2-methylpyrimidine + Glycolaldehyde  (cytosol)
Subsystem: Thiamine metabolism

1. 4'-Phosphopantothenate:L-cysteine ligase, EC 6.3.2, 6.3.2.5
   ATP + L-Cysteine + D-4'-Phosphopantothenate => H+ + Diphosphate + AMP + N-((R)-4-Phosphopantothenoyl)-L-cysteine  (cytosol)
Subsystem: CoA Biosynthesis

1. co transport via diffusion (extracellular to periplasm)
   Carbon monoxide [extracellular space] <=> Carbon monoxide [periplasm]
Subsystem: Transport, extracellular

1. arginase, EC 3.5.3.1
   H2O + L-Arginine => Urea + Ornithine  (cytosol)
Subsystem: Urea cycle/amino group metabolism

1. phosphoribulokinase, EC 2.7.1.19
   ATP + D-Ribulose 5-phosphate => ADP + H+ + D-Ribulose 1,5-bisphosphate  (cytosol)
Subsystem: Calvin cycle/Pentose phosphate pathway

1. dihydroneopterin aldolase
   Dihydroneopterin => Glycolaldehyde + 2-Amino-4-hydroxy-6-hydroxymethyl-7,8-dihydropteridine  (cytosol)
2. Dihydropteroate synthase
   4-Aminobenzoate + 2-Amino-4-hydroxy-6-hydroxymethyl-7,8-dihydropteridine => H2O + Dihydropteroate  (cytosol)
Subsystem: Folate biosynthesis

1. Nucleoside-triphosphatase (ATP), EC 3.6.1.15, 3.6.1.3, 3.6.1.5
   ATP + H2O => ADP + Phosphate + H+  (cytosol)
Subsystem: Biomass and maintenance functions

1. UTP-glucose-1-phosphate uridylyltransferase
   H+ + UTP + D-Glucose 1-phosphate <=> Diphosphate + UDPglucose  (cytosol)
2. galactokinase
   ATP + D-Galactose => ADP + H+ + alpha-D-Galactose 1-phosphate  (cytosol)
Subsystem: Galactose metabolism

1. phosphoribosylaminoimidazole carboxylase, EC 4.1.1.21
   CO2 + 5-amino-1-(5-phospho-D-ribosyl)imidazole <=> H+ + 5-amino-1-(5-phospho-D-ribosyl)imidazole-4-carboxylate  (cytosol)
Subsystem: IMP Biosynthesis

1. Urea transport via ABC system (periplasm)
   ATP [cytosol] + H2O [cytosol] + Urea [periplasm] => ADP [cytosol] + H+ [cytosol] + Phosphate [cytosol] + Urea [cytosol]
Subsystem: Transport, ABC system

1. threonine-phosphate decarboxylase
   H+ + L-Threonine O-3-phosphate => CO2 + D-1-Aminopropan-2-ol O-phosphate  (cytosol)
Subsystem: Vitamin B12 metabolism

1. pantetheine-phosphate adenylyltransferase
   ATP + H+ + Pantetheine 4'-phosphate <=> Diphosphate + Dephospho-CoA  (cytosol)
Subsystem: COA SYNTHESIS

1. aldehyde dehydrogenase (indole-3-acetaldehyde, NAD), EC 1.2.1.3
   NAD+ + H2O + Indole-3-acetaldehyde => 2 H+ + NADH + Indole-3-acetate  (cytosol)
Subsystem: Tryptophan metabolism

1. UDP-N-acetylmuramoyl-L-alanyl-D-glutamyl-L-lysyl-D-alanyl-D-alanine synthetase (gamma-glutamate), EC 6.3.2.10
   ATP + D-Alanyl-D-alanine + Reduced ferredoxin + UDP-N-acetylmuramoyl-L-alanyl-gamma-D-glutamyl-L-lysine => ADP + Phosphate + Oxidized ferredoxin + UDP-N-acetylmuramoyl-L-alanyl-gamma-D-glutamyl-L-lysyl-D-alanyl-D-alanine  (cytosol)
Subsystem: Peptidoglycan Metabolism

1. glutathione peridoxase
   Hydrogen peroxide + 2 Reduced glutathione <=> 2 H2O + Oxidized glutathione  (cytosol)
2. glutathione hydralase (periplasmic), EC 3.4.19, 3.4.19.13
   H2O + Reduced glutathione => L-Glutamate + Cys-Gly  (cytosol)
Subsystem: Glutathione metabolism

1. phosphoglycerate dehydrogenase reversible, EC 1.1.1.95
   NAD+ + 3-Phospho-D-glycerate => H+ + NADH + 3-Phosphohydroxypyruvate  (cytosol)
2. glycine hydroxymethyltransferase, reversible, EC 2.1.2.1
   5,6,7,8-Tetrahydrofolate + L-Serine <=> H2O + Glycine + 5,10-Methylenetetrahydrofolate  (cytosol)
Subsystem: Glycine and Serine Metabolism

1. cobaltochelatase, EC 6.6.1.2
   ATP + H2O + Co2+ + Hydrogenobyrinate a,c diamide => ADP + 2 H+ + Phosphate + Cob(II)yrinate a,c diamide  (cytosol)
Subsystem: Cofactor and Prosthetic Group Biosynthesis, Porphyrin and Chlorophyll Metabolism

1. glutamate-1-semialdehyde aminotransferase
   L-Glutamate 1-semialdehyde => 5-Amino-4-oxopentanoate  (cytosol)
Subsystem: Heme synthesis

1. myo-Inositol-1-phosphate synthase, EC 5.5.1.4
   D-Glucose 6-phosphate => 1D-myo-Inositol 1-phosphate  (cytosol)
Subsystem: Inositol phosphate metabolism

1. geranylgeranyl diphosphate reductase, EC 1.3.1.83
   3 H+ + 3 NADPH + Geranylgeranyl diphosphate => 3 NADP+ + Phytyl diphosphate  (cytosol)
Subsystem: Terpenoid Biosynthesis

1. Anthranilate synthase 2, EC 4.1.3.27
   chorismate + Ammonium => H+ + Pyruvate + H2O + Anthranilate  (cytosol)
Subsystem: Phenylalanine, tyrosine and tryptophan biosynthesis

1. D-Glyceraldehyde dehydrogenase, EC 1.2.1.3
   NAD+ + H2O + D-Glyceraldehyde <=> 2 H+ + NADH + (R)-Glycerate  (cytosol)
Subsystem: Glycerolipid metabolism

1. demethylphylloquinone methyltransferase, EC 2.1.1.163
   S-Adenosyl-L-methionine + Demethylphylloquinone => H+ + S-Adenosyl-L-homocysteine + Phylloquinone  (cytosol)
Subsystem: Phylloquinone biosynthesis

1. L-serine ammonia-lyase, EC 4.3.1.15, 4.3.1.17, 4.3.1.19
   L-Serine => Pyruvate + Ammonium  (cytosol)
Subsystem: Glycine, serine and threonine metabolism

1. serine O-acetyltransferase, irreversible
   Acetyl-CoA + L-Serine => CoA + O-Acetyl-L-serine  (cytosol)
Subsystem: Methionine and cysteine metabolism

1. phosphoribosylglycinamide synthetase
   ATP + Glycine + 5-Phospho-beta-D-ribosylamine => ADP + H+ + Phosphate + N1-(5-Phospho-D-ribosyl)glycinamide  (cytosol)
2. phosphoribosylaminoimidazolesuccinocarboxamide synthase
   ATP + L-Aspartate + 5-amino-1-(5-phospho-D-ribosyl)imidazole-4-carboxylate <=> ADP + H+ + Phosphate + (S)-2-[5-Amino-1-(5-phospho-D-ribosyl)imidazole-4-carboxamido]succinate  (cytosol)
Subsystem: Purine synthesis

1. urease, EC 3.5.1.5
   2 H+ + H2O + Urea => CO2 + 2 Ammonium  (cytosol)
Subsystem: UREA CYCLE

1. oxalate decarboxylase, EC 4.1.1.2
   H+ + Oxalate => CO2 + Formate  (cytosol)
Subsystem: Photorespiration/Glyoxylate Degredation

1. O2 transport (diffusion), lumen
   O2 [thylakoid lumen] <=> O2 [cytosol]
2. H2O transport via diffusion (tilacoid)
   H2O [thylakoid lumen] <=> H2O [cytosol]
Subsystem: Transport: Thylakoid Membrane

1. UDP-N-acetyl-D-glucosamine 2-epimerase (Hydrolysis), EC 3.2.1.183, 5.1.3.14, 5.1.3.7
   H2O + UDP-N-acetyl-D-glucosamine <=> H+ + UDP + N-Acetyl-D-mannosamine  (cytosol)
Subsystem: Aminosugar metabolism

1. Acetolactate decarboxylase, EC 4.1.1.5
   (S)-2-Acetolactate + H+ <=> CO2 + R-Acetoin  (cytosol)
Subsystem: Carbohydrate Metabolism